Cardiolipin Biosynthesis CL(i-15:0/i-18:0/20:0/25:0) (SMP0465073)

Organism: Homo sapiens
Category: Metabolite Pathway / Metabolic

Summary:
Cardiolipin (CL) is an important component of the inner mitochondrial membrane where it constitutes about 20% of the total lipid composition. It is essential for the optimal function of numerous enzymes that are involved in mitochondrial energy metabolism (Wikipedia). Cardiolipin biosynthesis occurs mainly in the mitochondria, but there also exists an alternative synthesis route for CDP-diacylglycerol that takes place in the endoplasmic reticulum. This second route may supplement this pathway. All membrane-localized enzymes are coloured dark green in the image. First, dihydroxyacetone phosphate (or glycerone phosphate) from glycolysis is used by the cytosolic enzyme glycerol-3-phosphate dehydrogenase [NAD(+)] to synthesize sn-glycerol 3-phosphate. Second, the mitochondrial outer membrane enzyme glycerol-3-phosphate acyltransferase esterifies an acyl-group to the sn-1 position of sn-glycerol 3-phosphate to form 1-acyl-sn-glycerol 3-phosphate (lysophosphatidic acid or LPA). Third, the enzyme 1-acyl-sn-glycerol-3-phosphate acyltransferase converts LPA into phosphatidic acid (PA or 1,2-diacyl-sn-glycerol 3-phosphate) by esterifying an acyl-group to the sn-2 position of the glycerol backbone. PA is then transferred to the inner mitochondrial membrane to continue cardiolipin synthesis. Fourth, magnesium-dependent phosphatidate cytidylyltransferase catalyzes the conversion of PA into CDP-diacylglycerol. Fifth, CDP-diacylglycerol--glycerol-3-phosphate 3-phosphatidyltransferase synthesizes phosphatidylglycerophosphate (PGP). Sixth, phosphatidylglycerophosphatase and protein-tyrosine phosphatase dephosphorylates PGP to form phosphatidylglycerol (PG). Last, cardiolipin synthase catalyzes the synthesis of cardiolipin by transferring a phosphatidyl group from a second CDP-diacylglycerol to PG. It requires a divalent metal cation cofactor.

References:
PMID 16678169, PMID 21173190, PMID 22409430, PMID 18238778, PMID 16460752, PMID 24549054, PMID 7772607, PMID 14702039, PMID 17974005